Fatty acid degradation in Thermodesulfobacterium sp. (strain OPB45)
Subsystem of Path2Models BMID000000141016, a genome-scale metabolic model of Thermodesulfobacterium sp. (strain OPB45). It holds 2 reactions and 2 genes.
The model assigns no subsystems; reactions are grouped by the KEGG pathway of their KEGG reaction, so a group may be only a fragment of its pathway. Arrows are two-way because the pipeline did not curate directions.

reaction | equation | compartment | EC | gene rule | PMID
Long-chain-fatty-acid:[acyl-carrier-protein] ligase (AMP-forming) | ATP + oleate + holo-[acyl-carrier protein] ⇌ diphosphate(3-) + AMP + acyl-[acyl-carrier protein] | intracellular | 6.2.1.20 | TOPB45_1263 | -
primary_alcohol:NAD+ oxidoreductase | H(+) + NADH(2-) + aldehyde ⇌ NAD(+) + a primary alcohol | intracellular | 1.1.1.1, 1.1.1.71 | TOPB45_0244 | -